community_model_Steady_com (Aruldoss-Immanuel/Community_model): Transport (part 1 of 2)
Organism: Lactiplantibacillus plantarum WCFS1
372 reactions and 336 genes.
The model file names no subsystems; reactions are grouped by the subsystem or pathway that their identifiers have in BiGG, VMH, KEGG or MetaCyc, so a group may be only a fragment of its pathway.

reaction | equation | compartment | EC | gene rule | PMID
L-2-hydroxyisocaproate transport (H+ symport) | H+ [cytosol] + L-2-hydroxyisocaproate [cytosol] <-> L-2-hydroxyisocaproate [extracellular space] + H+ [extracellular space] | several | - | - | -
2-methylbutanal transport | 2-Methylbutanal [cytosol] <-> 2-Methylbutanal [extracellular space] | several | - | - | -
2-methylbutanoic acid transport (H-symport) | H+ [cytosol] + 2-methyl butanoic acid [cytosol] <-> 2-methyl butanoic acid [extracellular space] + H+ [extracellular space] | several | - | - | -
2-methylbutanol transport | 2-methylbutanol [cytosol] <-> 2-methylbutanol [extracellular space] | several | - | - | -
2-methylpropanal transport | 2-methylpropanal [cytosol] <-> 2-methylpropanal [extracellular space] | several | - | - | -
2-methylpropanoic acid transport (H-symport) | H+ [cytosol] + 2-methylpropanoic acid [cytosol] <-> 2-methylpropanoic acid [extracellular space] + H+ [extracellular space] | several | - | - | -
2-methylpropanol transport | 2-methylpropanol [cytosol] <-> 2-methylpropanol [extracellular space] | several | - | - | -
3-methylbutanal transport | 3-methylbutanal [cytosol] <-> 3-methylbutanal [extracellular space] | several | - | - | -
3-methylbutanoic acid transport (H-symport) | H+ [cytosol] + 3-methylbutanoic acid [cytosol] <-> 3-methylbutanoic acid [extracellular space] + H+ [extracellular space] | several | - | - | -
3-methylbutanol transport | 3-methylbutanol [cytosol] <-> 3-methylbutanol [extracellular space] | several | - | - | -
acetaldehyde reversible transport | Acetaldehyde [extracellular space] <-> Acetaldehyde [cytosol] | several | - | - | -
N-acetylgalactosamine transport via PEP:Pyr PTS | Phosphoenolpyruvate [cytosol] + N-Acetyl-D-galactosamine [extracellular space] -> N-acetylgalactosamine 6-phosphate [cytosol] + Pyruvate [cytosol] | several | 2.7.1.69 | lp_2647 and lp_2648 and lp_2649 and lp_2650 and lp_1273 and lp_1274 | -
pyruvate reversible transport via proton symport | H+ [extracellular space] + Pyruvate [extracellular space] <-> H+ [cytosol] + Pyruvate [cytosol] | several | - | - | -
arbutin transport via PEP Pyr PTS | arbt [extracellular space] + Phosphoenolpyruvate [cytosol] <-> arbt6p [cytosol] + Pyruvate [cytosol] | several | 2.7.1.69 | lp_1274 | -
D glucosamine transport via PEP Pyr PTS | gam [extracellular space] + Phosphoenolpyruvate [cytosol] <-> Pyruvate [cytosol] + D-Glucosamine 6-phosphate [cytosol] | several | 2.7.1.69 | lp_1274 | -
pyruvate reversible transport via proton symport | H+ [extracellular space] + Pyruvate [extracellular space] <-> H+ [cytosol] + Pyruvate [cytosol] | several | - | - | -
N-Acetyl-D-glucosamine transport via PEP:Pyr PTS | N-Acetyl-D-glucosamine [extracellular space] + Phosphoenolpyruvate [cytosol] -> Pyruvate [cytosol] + N-Acetyl-D-glucosamine 6-phosphate [cytosol] | several | 2.7.1.69 | (lp_2531 and lp_1273 and lp_1274) or (lp_2969 and lp_1273 and lp_1274) | -
acetate transport in/out via proton symport | Acetate [extracellular space] + H+ [extracellular space] <-> H+ [cytosol] + Acetate [cytosol] | several | - | - | -
acetate transporter | Acetate [extracellular space] <-> Acetate [cytosol] | several | - | - | -
(R)-acetoin diffusion | (R)-Acetoin [extracellular space] <-> (R)-Acetoin [cytosol] | several | - | - | -
adenine transport via proton symport (reversible) | Adenine [extracellular space] + H+ [extracellular space] <-> H+ [cytosol] + Adenine [cytosol] | several | - | - | -
2-Aminoethyl phosphonate (AEP) transport via ABC system | ATP [cytosol] + H2O [cytosol] + (2-Aminoethyl)phosphonate [extracellular space] -> (2-Aminoethyl)phosphonate [cytosol] + ADP [cytosol] + H+ [cytosol] + Phosphate [cytosol] | several | - | (lp_0714 and lp_0715 and lp_0713) or (lp_0714 and lp_0715 and lp_0712) | -
D alanine transport inout via proton symport | D-Alanine [extracellular space] + H+ [extracellular space] <-> D-Alanine [cytosol] + H+ [cytosol] | several | - | lp_3339 | -
L alanine transport inout via proton symport | H+ [extracellular space] + L-Alanine [extracellular space] <-> H+ [cytosol] + L-Alanine [cytosol] | several | - | lp_3339 | -
L-arabinoase extracellular transport | L-Arabinose [extracellular space] <-> L-Arabinose [cytosol] | several | - | lp_3557 | -
L-arginine transport in via proton symport | H+ [extracellular space] + L-Arginine [extracellular space] <-> H+ [cytosol] + L-Arginine [cytosol] | several | - | - | -
L-asparagine transport in via proton symport | H+ [extracellular space] + L-Asparagine [extracellular space] <-> H+ [cytosol] + L-Asparagine [cytosol] | several | - | - | -
L-aspartate transport in via proton symport | H+ [extracellular space] + L-Aspartate [extracellular space] <-> H+ [cytosol] + L-Aspartate [cytosol] | several | - | - | -
ATP synthase (three protons for one ATP) | ADP [cytosol] + Phosphate [cytosol] + 3 H+ [extracellular space] <-> ATP [cytosol] + H2O [cytosol] + 2 H+ [cytosol] | several | 3.6.3.14 | lp_2363 and lp_2364 and lp_2365 and lp_2366 and lp_2367 and lp_2368 and lp_2369 and lp_2370 | -
(R,R)-butanediol transport in/out via diffusion reversible | (R,R)-2,3-Butanediol [cytosol] <-> (R,R)-2,3-Butanediol [extracellular space] | several | - | - | -
Biotin uptake | H+ [extracellular space] + Biotin [extracellular space] -> Biotin [cytosol] + H+ [cytosol] | several | - | lp_0336 | -
Biotin reversible transport via proton symport | H+ [extracellular space] + Biotin [extracellular space] <-> H+ [cytosol] + Biotin [cytosol] | several | - | - | -
benzaldehyde transport | Benzaldehyde [cytosol] <-> Benzaldehyde [extracellular space] | several | - | - | -
cellobiose transport via PEP:Pyr PTS | cellobiose [extracellular space] + Phosphoenolpyruvate [cytosol] -> 6-Phospho-beta-D-glucosyl-(1,4)-D-glucose [cytosol] + Pyruvate [cytosol] | several | 2.7.1.69 | (lp_3008 and lp_3009 and lp_3010) or (lp_2780 and lp_2781 and lp_1273 and lp_1274) | -
choline transport via ABC system | ATP [cytosol] + H2O [cytosol] + Choline [extracellular space] -> Choline [cytosol] + ADP [cytosol] + H+ [cytosol] + Phosphate [cytosol] | several | - | (lp_0367 and lp_0368) or (lp_1607 and lp_1608 and lp_1609 and lp_1610) | -
choline transport in/out via proton symport | Choline [extracellular space] + H+ [extracellular space] <-> H+ [cytosol] + Choline [cytosol] | several | - | lp_3324 | -
Citrate/lactate exchange | L-Lactate [cytosol] + Citrate [extracellular space] -> L-Lactate [extracellular space] + Citrate [cytosol] | several | - | - | -
citrate transport in/out via proton symport | Citrate [extracellular space] + H+ [extracellular space] <-> H+ [cytosol] + Citrate [cytosol] | several | - | - | -
CO2 transport out via diffusion | CO2 [extracellular space] <-> CO2 [cytosol] | several | - | - | -
cytosine transport in/out via proton symporter | Cytosine [extracellular space] + H+ [extracellular space] <-> H+ [cytosol] + Cytosine [cytosol] | several | - | lp_3374 | -
L-cysteine transport in via proton symport | H+ [extracellular space] + L-Cysteine [extracellular space] <-> H+ [cytosol] + L-Cysteine [cytosol] | several | - | - | -
menaquinol oxidase (7:1 protons) | Menaquinol 7 [cytosol] + 2 H+ [cytosol] + 0.5 O2 [cytosol] -> H2O [cytosol] + 2 H+ [extracellular space] + Menaquinone 7 [cytosol] | several | 1.10.3.11 | lp_1125 and lp_1126 and lp_1128 and lp_1129 | -
Menaquinone secretion/ uptake (menaquinone 7) | Menaquinone 7 [cytosol] <-> Menaquinone 7 [extracellular space] | several | - | - | -
Dihydroxyacetone transport via facilitated diffusion | Dihydroxyacetone [extracellular space] <-> Dihydroxyacetone [cytosol] | several | - | lp_0171 | -
diacetyl diffusion | Diacetyl [cytosol] <-> Diacetyl [extracellular space] | several | - | - | -
D-lactate transport via proton symport | H+ [extracellular space] + D-Lactate [extracellular space] <-> H+ [cytosol] + D-Lactate [cytosol] | several | - | lp_1814 | -
deoxyribose transport in via proton symporter | Deoxyribose [extracellular space] + H+ [extracellular space] -> H+ [cytosol] + Deoxyribose [cytosol] | several | - | lp_0498 | -
ethanol transport in/out via diffusion | Ethanol [extracellular space] <-> Ethanol [cytosol] | several | - | - | -
ethanol reversible transport | Ethanol [extracellular space] <-> Ethanol [cytosol] | several | - | - | -
iron II transport via ABC system | Fe2+ [extracellular space] + ATP [cytosol] + H2O [cytosol] -> ADP [cytosol] + H+ [cytosol] + Phosphate [cytosol] + Fe2+ [cytosol] | several | - | lp_1466 | -
folate transport via proton simport | H+ [extracellular space] + Folate [extracellular space] <-> H+ [cytosol] + Folate [cytosol] | several | - | - | -
FOLt | H+ [extracellular space] + Folate [extracellular space] <-> H+ [cytosol] + Folate [cytosol] | several | - | - | -
D-fructose transport via PEP:Pyr PTS | D-Fructose [extracellular space] + Phosphoenolpyruvate [cytosol] -> Pyruvate [cytosol] + D-Fructose 1-phosphate [cytosol] | several | 2.7.1.69 | lp_2097 and lp_1273 and lp_1274 | -
L-fucose transport via proton symport | L-Fucose [extracellular space] + H+ [extracellular space] <-> L-Fucose [cytosol] + H+ [cytosol] | several | - | lp_0498 | -
Galactitol transport via PEP:Pyr PTS | Galactitol [extracellular space] + Phosphoenolpyruvate [cytosol] -> Galactitol 1-phosphate [cytosol] + Pyruvate [cytosol] | several | 2.7.1.69 | (lp_3599 and lp_3600 and lp_3601) or (lp_3546 and lp_3547 and lp_3548 and lp_1273 and lp_1274) | -
D-gluconate transport via proton symport | D-Gluconate [extracellular space] + H+ [extracellular space] <-> D-Gluconate [cytosol] + H+ [cytosol] | several | - | lp_1249 | -
D-glucose transport via PEP:Pyr PTS | D-Glucose [extracellular space] + Phosphoenolpyruvate [cytosol] -> Pyruvate [cytosol] + D-Glucose 6-phosphate [cytosol] | several | 2.7.1.69 | (lp_2531 and lp_1273 and lp_1274) or (lp_3520 and lp_3522 and lp_1273 and lp_1274) | -
L-glutamine transport via ABC system | ATP [cytosol] + H2O [cytosol] + L-Glutamine [extracellular space] -> ADP [cytosol] + H+ [cytosol] + Phosphate [cytosol] + L-Glutamine [cytosol] | several | 3.6.3.21 | (lp_0802 and lp_0803) or (lp_2312 and lp_2313 and lp_2314) or (lp_2110 and lp_2111) or (lp_0878 and lp_0881 and lp_0882 and lp_0883) | -
L glutamate transport via ABC system | ATP [cytosol] + H2O [cytosol] + L-Glutamate [extracellular space] -> ADP [cytosol] + H+ [cytosol] + Phosphate [cytosol] + L-Glutamate [cytosol] | several | - | lp_2110 | -
L-glutamate transport in via proton symport | H+ [extracellular space] + L-Glutamate [extracellular space] <-> H+ [cytosol] + L-Glutamate [cytosol] | several | - | lp_2818 | -
glycine betaine transport via ABC system | ATP [cytosol] + H2O [cytosol] + Glycine betaine [extracellular space] -> Glycine betaine [cytosol] + ADP [cytosol] + H+ [cytosol] + Phosphate [cytosol] | several | - | (lp_0367 and lp_0368) or (lp_1607 and lp_1608 and lp_1609 and lp_1610) | -
betaine (glycine betaine) transport in/out via proton symport | Glycine betaine [extracellular space] + H+ [extracellular space] <-> H+ [cytosol] + Glycine betaine [cytosol] | several | - | lp_3324 | -
glycolate transport via proton symport | Glycolate [extracellular space] + H+ [extracellular space] <-> H+ [cytosol] + Glycolate [cytosol] | several | - | - | -
glycerol transport via uniport (facilitated diffusion) | Glycerol [extracellular space] -> Glycerol [cytosol] | several | - | lp_1175 or lp_0108 or lp_3436 or lp_3463 or lp_0372 | -
glycine transport inout via proton symport | H+ [extracellular space] + Glycine [extracellular space] <-> H+ [cytosol] + Glycine [cytosol] | several | - | lp_3339 | -
glycine reversible transport via proton symport | H+ [extracellular space] + Glycine [extracellular space] <-> H+ [cytosol] + Glycine [cytosol] | several | - | - | -
guanine transport in via proton symport | Guanine [extracellular space] + H+ [extracellular space] -> H+ [cytosol] + Guanine [cytosol] | several | - | lp_3374 or lp_0848 | -
H2O transport via diffusion | H2O [extracellular space] <-> H2O [cytosol] | several | - | - | -
hydroxyphenyl lactate transport (H symport) | H+ [cytosol] + (R)-3-(4-Hydroxyphenyl)lactate [cytosol] <-> (R)-3-(4-Hydroxyphenyl)lactate [extracellular space] + H+ [extracellular space] | several | - | - | -
hypoxanthine transport in via proton symport | H+ [extracellular space] + Hypoxanthine [extracellular space] -> H+ [cytosol] + Hypoxanthine [cytosol] | several | - | lp_0848 | -
L-isoleucine transport via ABC system | ATP [cytosol] + H2O [cytosol] + L-Isoleucine [extracellular space] -> L-Isoleucine [cytosol] + ADP [cytosol] + H+ [cytosol] + Phosphate [cytosol] | several | - | lp_2981 and lp_2982 and lp_2983 and lp_2984 and lp_2985 | -
L-isoeucine transport in/out via proton symport | H+ [extracellular space] + L-Isoleucine [extracellular space] <-> H+ [cytosol] + L-Isoleucine [cytosol] | several | - | lp_3185 or lp_0399 or lp_2213 or lp_3466 or lp_0981 or lp_0982 | -
imidazole lactate transport (H+ symport) | imidazole lactate [cytosol] + H+ [cytosol] <-> H+ [extracellular space] + imidazole lactate [extracellular space] | several | - | - | -
indolelactate diffusion | Indolelactate [cytosol] -> Indolelactate [extracellular space] | several | - | - | -
inosine transport in via proton symport | H+ [extracellular space] + Inosine [extracellular space] <-> H+ [cytosol] + Inosine [cytosol] | several | - | - | -
"inosine transport in via proton symport, reversible" | H+ [extracellular space] + Inosine [extracellular space] <-> H+ [cytosol] + Inosine [cytosol] | several | - | BT_4330 | -
lactose transport in/out via proton symport | H+ [extracellular space] + Lactose [extracellular space] <-> H+ [cytosol] + Lactose [cytosol] | several | - | lp_3468 or lp_3486 | -
L-leucine transport via ABC system | ATP [cytosol] + H2O [cytosol] + L-Leucine [extracellular space] -> L-Leucine [cytosol] + ADP [cytosol] + H+ [cytosol] + Phosphate [cytosol] | several | - | lp_2981 and lp_2982 and lp_2983 and lp_2984 and lp_2985 | -
L-leucine transport in/out via proton symport | H+ [extracellular space] + L-Leucine [extracellular space] <-> H+ [cytosol] + L-Leucine [cytosol] | several | - | lp_3185 or lp_0399 or lp_2213 or lp_3466 or lp_0981 or lp_0982 | -
L-lactate reversible transport via proton symport | H+ [cytosol] + L-Lactate [cytosol] -> H+ [extracellular space] + L-Lactate [extracellular space] | several | - | lp_1814 | -
L-lysine transport in/out via proton symport | H+ [extracellular space] + L-Lysine [extracellular space] <-> H+ [cytosol] + L-Lysine [cytosol] | several | - | lp_1008 | -
Malate/Lactate exchange | L-Malate [extracellular space] + L-Lactate [cytosol] -> L-Lactate [extracellular space] + L-Malate [cytosol] | several | 4.1.1.101 | lp_0594 or lp_1119 or lp_2829 | -
malate symporter | H+ [extracellular space] + L-Malate [extracellular space] -> H+ [cytosol] + L-Malate [cytosol] | several | - | lp_0594 | -
maltose transport via ABC system | ATP [cytosol] + H2O [cytosol] + Maltose [extracellular space] -> ADP [cytosol] + H+ [cytosol] + Phosphate [cytosol] + Maltose [cytosol] | several | - | lp_0175 and lp_0176 and lp_0177 and lp_0178 | -
maltose transport in via proton symport reversible | H+ [extracellular space] + Maltose [extracellular space] <-> H+ [cytosol] + Maltose [cytosol] | several | - | - | -
D-mannose transport via PEP:Pyr PTS | D-Mannose [extracellular space] + Phosphoenolpyruvate [cytosol] -> Pyruvate [cytosol] + D-Mannose 6-phosphate [cytosol] | several | 2.7.1.69 | (lp_0576 and lp_0577 and lp_0586 and lp_0587) or (lp_0575 and lp_0576 and lp_0577 and lp_1273 and lp_1274) | -
melibiose transport in via symport | H+ [extracellular space] + Melibiose [extracellular space] -> H+ [cytosol] + Melibiose [cytosol] | several | - | lp_3486 | -
Methional transport | Methional [cytosol] <-> Methional [extracellular space] | several | - | - | -
L-methionine transport in via proton symport | H+ [extracellular space] + L-Methionine [extracellular space] <-> H+ [cytosol] + L-Methionine [cytosol] | several | - | lp_1302 | -
manganese transport via ABC system | ATP [cytosol] + H2O [cytosol] + Mn2+ [extracellular space] -> Mn2+ [cytosol] + ADP [cytosol] + H+ [cytosol] + Phosphate [cytosol] | several | - | lp_1919 or lp_1097 or lp_1096 or lp_1095 | -
ammonia transport via diffusion | Ammonium [extracellular space] <-> Ammonium [cytosol] | several | - | lp_0349 | -
nitrite transport out via proton antiport | Nitrite [cytosol] + H+ [extracellular space] -> H+ [cytosol] + Nitrite [extracellular space] | several | - | lp_1481 | -
nitrate transport via ABC system | ATP [cytosol] + H2O [cytosol] + Nitrate [extracellular space] -> Nitrate [cytosol] + ADP [cytosol] + H+ [cytosol] + Phosphate [cytosol] | several | - | lp_2076 and lp_2077 | -
O2 transport in via diffusion | O2 [extracellular space] <-> O2 [cytosol] | several | - | - | -
Orotic acid transport in/out via proton symporter | H+ [extracellular space] + Orotate [extracellular space] <-> H+ [cytosol] + Orotate [cytosol] | several | - | - | -
para aminobenzoic acid transport | 4-Aminobenzoate [extracellular space] <-> 4-Aminobenzoate [cytosol] | several | - | - | -
phenylacetaldehyde transport | Phenylacetaldehyde [cytosol] <-> Phenylacetaldehyde [extracellular space] | several | - | - | -
pyridoxin transport via proton symport | H+ [extracellular space] + Pyridoxine [extracellular space] -> Pyridoxine [cytosol] + H+ [cytosol] | several | - | - | -
pyridoxine transport via diffusion | Pyridoxine [extracellular space] <-> Pyridoxine [cytosol] | several | - | - | -
phenylethylalcohol transport | Phenylethyl alcohol [cytosol] <-> Phenylethyl alcohol [extracellular space] | several | - | - | -
Phenol transport | Phenol [cytosol] <-> Phenol [extracellular space] | several | - | - | -
L-phenylalanine transport in/out via proton symport | H+ [extracellular space] + L-Phenylalanine [extracellular space] <-> L-Phenylalanine [cytosol] + H+ [cytosol] | several | - | - | -
phenyl lactate diffusion | Phenyl lactate [cytosol] -> Phenyl lactate [extracellular space] | several | - | - | -
phosphate transport via ABC system | ATP [cytosol] + H2O [cytosol] + Phosphate [extracellular space] -> ADP [cytosol] + H+ [cytosol] + 2 Phosphate [cytosol] | several | 3.6.3.27 | lp_0733 and lp_0746 and lp_0747 and lp_0748 and lp_0749 and lp_0750 and lp_0751 | -
phosphate transport in/out via proton symporter | H+ [extracellular space] + Phosphate [extracellular space] -> H+ [cytosol] + Phosphate [cytosol] | several | - | - | -
Pantothenate reversible transport via proton symport | H+ [extracellular space] + (R)-Pantothenate [extracellular space] <-> H+ [cytosol] + (R)-Pantothenate [cytosol] | several | - | - | -
diphosphate transport in via ABC system | Diphosphate [extracellular space] + ATP [cytosol] + H2O [cytosol] -> ADP [cytosol] + H+ [cytosol] + Phosphate [cytosol] + Diphosphate [cytosol] | several | - | lp_0733 and lp_0746 and lp_0747 and lp_0748 and lp_0749 and lp_0750 and lp_0751 | -
L-proline transport in via proton symport | H+ [extracellular space] + L-Proline [extracellular space] <-> H+ [cytosol] + L-Proline [cytosol] | several | - | - | -
pyridoxamine transport | H+ [extracellular space] + Pyridoxamine [extracellular space] <-> H+ [cytosol] + Pyridoxamine [cytosol] | several | - | - | -
riboflavin transport in via proton symport | H+ [extracellular space] + Riboflavin [extracellular space] -> H+ [cytosol] + Riboflavin [cytosol] | several | - | lp_1887 | -
riboflavin transport in via proton symport reversible | H+ [extracellular space] + Riboflavin [extracellular space] <-> H+ [cytosol] + Riboflavin [cytosol] | several | - | - | -
ribose transport in via proton symporter | H+ [extracellular space] + D-Ribose [extracellular space] -> H+ [cytosol] + D-Ribose [cytosol] | several | - | lp_3658 | -
L-rhamnose transport via proton symport | H+ [extracellular space] + rmn [extracellular space] -> H+ [cytosol] + L-Rhamnose [cytosol] | several | - | lp_3596 | -
D-sorbitol transport via PEP:Pyr PTS | D-Sorbitol [extracellular space] + Phosphoenolpyruvate [cytosol] -> Pyruvate [cytosol] + D-Sorbitol 6-phosphate [cytosol] | several | 2.7.1.69 | (lp_3652 and lp_3653 and lp_3654) or (lp_3618 and lp_3619 and lp_3620 and lp_1273 and lp_1274) | -
D serine transport inout via proton symport | D-Serine [extracellular space] + H+ [extracellular space] <-> D-Serine [cytosol] + H+ [cytosol] | several | - | lp_3339 | -
L-serine transport in/out via proton symport | H+ [extracellular space] + L-Serine [extracellular space] <-> H+ [cytosol] + L-Serine [cytosol] | several | - | lp_0502 | -
sulfate transport in/out via sodium symport | Sodium [extracellular space] + Sulfate [extracellular space] <-> Sodium [cytosol] + Sulfate [cytosol] | several | - | lp_1385 | -
sulfate transport in via proton symport | Sulfate [extracellular space] + H+ [extracellular space] <-> H+ [cytosol] + Sulfate [cytosol] | several | - | BT_0412 or BT_3181 | -
succinate transporter in/out via proton symport | H+ [extracellular space] + Succinate [extracellular space] <-> H+ [cytosol] + Succinate [cytosol] | several | - | - | -
succinate transport via proton symport | H+ [extracellular space] + Succinate [extracellular space] <-> H+ [cytosol] + Succinate [cytosol] | several | - | BT_2756 | -
sucrose transport via PEP:Pyr PTS | Sucrose [extracellular space] + Phosphoenolpyruvate [cytosol] -> Pyruvate [cytosol] + Sucrose 6-phosphate [cytosol] | several | 2.7.1.69 | lp_0185 or (lp_3219 and lp_1273 and lp_1274) or (lp_3520 and lp_3522 and lp_1273 and lp_1274) | -
thiamine transport via ABC system | ATP [cytosol] + H2O [cytosol] + Thiamin [extracellular space] -> Thiamin [cytosol] + ADP [cytosol] + H+ [cytosol] + Phosphate [cytosol] | several | - | - | -
Thiamine transport in via proton antiport | Thiamin [extracellular space] + H+ [cytosol] <-> Thiamin [cytosol] + H+ [extracellular space] | several | - | BT_2396 | -
thymidine transport in via proton symport | H+ [extracellular space] + Thymidine [extracellular space] -> H+ [cytosol] + Thymidine [cytosol] | several | - | lp_3204 | -
L-threonine transport in via proton symport | H+ [extracellular space] + L-Threonine [extracellular space] <-> H+ [cytosol] + L-Threonine [cytosol] | several | - | - | -
trehalose transport via PEP:Pyr PTS | Trehalose [extracellular space] + Phosphoenolpyruvate [cytosol] -> Pyruvate [cytosol] + alpha,alpha-Trehalose 6-phosphate [cytosol] | several | 2.7.1.69 | lp_0264 and lp_0265 and lp_1273 and lp_1274 | -
L-tryptophan transport in/out via proton symport | H+ [extracellular space] + L-Tryptophan [extracellular space] <-> H+ [cytosol] + L-Tryptophan [cytosol] | several | - | - | -
L-tyrosine transport in/out via proton symport | H+ [extracellular space] + L-Tyrosine [extracellular space] <-> H+ [cytosol] + L-Tyrosine [cytosol] | several | - | - | -
uracil transport in via proton symport | H+ [extracellular space] + Uracil [extracellular space] -> H+ [cytosol] + Uracil [cytosol] | several | - | lp_2371 | -
uracil transport in via proton symport reversible | H+ [extracellular space] + Uracil [extracellular space] <-> H+ [cytosol] + Uracil [cytosol] | several | - | BT_0686 | -
L-valine transport via ABC system | ATP [cytosol] + H2O [cytosol] + L-Valine [extracellular space] -> L-Valine [cytosol] + ADP [cytosol] + H+ [cytosol] + Phosphate [cytosol] | several | - | lp_2981 and lp_2982 and lp_2983 and lp_2984 and lp_2985 | -
L-valine transport in/out via proton symport | H+ [extracellular space] + L-Valine [extracellular space] <-> H+ [cytosol] + L-Valine [cytosol] | several | - | lp_3185 or lp_0399 or lp_2213 or lp_3466 or lp_0981 or lp_0982 | -
xanthine transport in via proton symport | H+ [extracellular space] + Xanthine [extracellular space] -> H+ [cytosol] + Xanthine [cytosol] | several | - | lp_2710 | -
xanthine transport in via proton symport | H+ [extracellular space] + Xanthine [extracellular space] <-> H+ [cytosol] + Xanthine [cytosol] | several | - | BT_4473 | -
L-arginine transport via ABC system | ATP [cytosol] + H2O [cytosol] + L-Arginine [extracellular space] -> ADP [cytosol] + H+ [cytosol] + Phosphate [cytosol] + L-Arginine [cytosol] | several | - | lp_3210 and lp_2110 and lp_3209 | -
Fe3 ATP transport | fe3 [extracellular space] + ATP [cytosol] + H2O [cytosol] -> fe3 [cytosol] + ADP [cytosol] + H+ [cytosol] + Phosphate [cytosol] | several | - | lp_3104 and lp_3105 and lp_3106 and lp_3103 | -
D galactose transport in via proton symport | gal [extracellular space] + H+ [extracellular space] -> H+ [cytosol] + D-Galactose [cytosol] | several | - | lp_3486 | -
D-galactose transport in via proton symport | H+ [extracellular space] + gal [extracellular space] <-> H+ [cytosol] + D-Galactose [cytosol] | several | - | BT_3589 or BT_1758 or BT_0371 or BT_4311 or BT_4653 | -
D-methionine ABC transporter ATPase | ATP [cytosol] + H2O [cytosol] + met-D [extracellular space] -> met-D [cytosol] + ADP [cytosol] + H+ [cytosol] + Phosphate [cytosol] | several | - | lp_1745 and lp_1744 and lp_1746 | -
L-methionine transport via ABC system | ATP [cytosol] + H2O [cytosol] + L-Methionine [extracellular space] -> ADP [cytosol] + H+ [cytosol] + Phosphate [cytosol] + L-Methionine [cytosol] | several | - | lp_1745 and lp_1744 and lp_1746 | -
ABC transporter of L-proline | ATP [cytosol] + H2O [cytosol] + L-Proline [extracellular space] -> ADP [cytosol] + H+ [cytosol] + Phosphate [cytosol] + L-Proline [cytosol] | several | - | lp_1607 | -
Transport of a ketoglutarate extracellular | akg [extracellular space] + H+ [extracellular space] <-> H+ [cytosol] + 2-Oxoglutarate [cytosol] | several | - | lp_1102 | -
cobalt Co2 transport via diffusion | Co2 [cytosol] <-> Co2 [extracellular space] | several | - | lp_2565 | -
manganese transport in via proton symport | H+ [extracellular space] + Mn2+ [extracellular space] -> H+ [cytosol] + Mn2+ [cytosol] | several | - | lp_2992 or lp_0275 or lp_1295 | -
sodium transport out via proton antiport | H+ [cytosol] + Sodium [extracellular space] <-> H+ [extracellular space] + Sodium [cytosol] | several | - | lp_2827 or lp_2674 or lp_3565 or lp_3338 or lp_0400 or lp_0815 | -
arabinose ABC transporter permease | ATP [cytosol] + H2O [cytosol] + L-Arabinose [extracellular space] -> ADP [cytosol] + H+ [cytosol] + Phosphate [cytosol] + L-Arabinose [cytosol] | several | - | lp_2542 | -
protein-Npi-phosphohistidine-sugar phosphotransferase | ascb-L [extracellular space] + Phosphoenolpyruvate [cytosol] -> ascb6p [cytosol] + Pyruvate [cytosol] | several | 2.7.1.69 | lp_3136 or lp_3542 | -
vitamin C permease | H+ [extracellular space] + ascb-L [extracellular space] -> ascb-L [cytosol] + H+ [cytosol] | several | - | lp_0848 | -
Cyanate permease | cyanate [extracellular space] -> cyanate [cytosol] + H+ [cytosol] | several | - | lp_0134 | -
Cobalt transport via ABC system | ATP [cytosol] + H2O [cytosol] + Co2 [extracellular space] -> ADP [cytosol] + H+ [cytosol] + Phosphate [cytosol] + Co2 [cytosol] | several | - | (lp_0149 and lp_0148 and lp_0219 and lp_0218 and lp_0217 and lp_1075 and lp_1074 and lp_1073) or (lp_0567 and lp_3363) or lp_3288 | -
Co cation transporter | Co2 [extracellular space] -> Co2 [cytosol] | several | - | lp_3280 or lp_2565 | -
D-fructose transport via PEP:Pyr PTS (f6p generating) | D-Fructose [extracellular space] + Phosphoenolpyruvate [cytosol] -> Pyruvate [cytosol] + D-Fructose 6-phosphate [cytosol] | several | 2.7.1.69 | lp_0586 or lp_0575 or lp_3542 | -
Fructose permease | D-Fructose [extracellular space] + H+ [extracellular space] -> H+ [cytosol] + D-Fructose [cytosol] | several | - | lp_3557 | -
D-fructose transport in via proton symport reversible | H+ [extracellular space] + D-Fructose [extracellular space] <-> H+ [cytosol] + D-Fructose [cytosol] | several | - | BT_1758 | -
D-glucose permease | D-Glucose [extracellular space] + H+ [extracellular space] -> H+ [cytosol] + D-Glucose [cytosol] | several | - | lp_2503 | -
glycerol uptake facilitator related permease | Glycerol [extracellular space] + H+ [extracellular space] -> H+ [cytosol] + Glycerol [cytosol] | several | - | lp_3463 or lp_1175 | -
ABC transporter of hydrogen carbonate | hco3 [extracellular space] + ATP [cytosol] + H2O [cytosol] -> ADP [cytosol] + H+ [cytosol] + Phosphate [cytosol] + Bicarbonate [cytosol] | several | - | lp_1608 | -
lactose sodium symporter | Lactose [extracellular space] + Sodium [extracellular space] -> Lactose [cytosol] + Sodium [cytosol] | several | - | lp_3468 | -
Maltose transporter | H+ [extracellular space] + Maltose [extracellular space] -> H+ [cytosol] + Maltose [cytosol] | several | - | lp_1729 or lp_3626 or lp_3533 | -
Na+/malate symporter | L-Malate [extracellular space] + Sodium [extracellular space] -> L-Malate [cytosol] + Sodium [cytosol] | several | - | lp_0594 | -
Molybdenum transport via ABC system | Mo2 [extracellular space] + ATP [cytosol] + H2O [cytosol] -> Mo2 [cytosol] + ADP [cytosol] + H+ [cytosol] + Phosphate [cytosol] | several | - | lp_0124 and lp_0567 and lp_3363 | -
ammonia permease | H+ [extracellular space] + Ammonium [extracellular space] -> H+ [cytosol] + Ammonium [cytosol] | several | - | lp_0349 | -
Nickel transport via ABC system | Ni2 [extracellular space] + ATP [cytosol] + H2O [cytosol] -> Ni2 [cytosol] + ADP [cytosol] + H+ [cytosol] + Phosphate [cytosol] | several | - | lp_1264 or (lp_0124 and lp_0567 and lp_3363) | -
ribose ABC transporter permease | ATP [cytosol] + H2O [cytosol] + D-Ribose [extracellular space] -> ADP [cytosol] + H+ [cytosol] + Phosphate [cytosol] + D-Ribose [cytosol] | several | - | lp_2542 | -
Na+/xyloside symporter related transporter | xyloside [extracellular space] + Sodium [extracellular space] -> Sodium [cytosol] + xyloside [cytosol] | several | - | lp_0331 | -
xylose ABC transporter permease | xyl-D [extracellular space] + ATP [cytosol] + H2O [cytosol] -> ADP [cytosol] + H+ [cytosol] + Phosphate [cytosol] + xyl-D [cytosol] | several | - | lp_2543 | -
D-xylose proton-symporter | H+ [extracellular space] + xyl-D [extracellular space] -> H+ [cytosol] + xyl-D [cytosol] | several | - | lp_3557 or lp_3611 | -
Acetoin ABC transporter | ATP [cytosol] + H2O [cytosol] + (R)-Acetoin [extracellular space] -> ADP [cytosol] + H+ [cytosol] + Phosphate [cytosol] + (R)-Acetoin [cytosol] | several | - | lp_0326 or lp_0327 | -
Glycerol-3-phosphate transport via ABC system | glyc3p [extracellular space] + ATP [cytosol] + H2O [cytosol] -> ADP [cytosol] + H+ [cytosol] + Phosphate [cytosol] + sn-Glycerol 3-phosphate [cytosol] | several | - | lp_1325 or lp_1326 | -
sulfite transport via diffusion | Sulfite [cytosol] -> so3 [extracellular space] | several | - | lp_2688 | -
H2O2 diffusion, extracellular | h2o2 [extracellular space] <-> Hydrogen peroxide [cytosol] | several | - | - | -
Stachyose transport | styse [extracellular space] + H+ [extracellular space] -> H+ [cytosol] + styse [cytosol] | several | - | lp_3486 | -
Galactosylglycerol transport | H+ [extracellular space] + ggl [extracellular space] -> H+ [cytosol] + ggl [cytosol] | several | - | lp_3486 | -
Galactosylinositol transport | H+ [extracellular space] + 1Dgali [extracellular space] -> H+ [cytosol] + 1Dgali [cytosol] | several | - | lp_3486 | -
Epimelibiose transport | H+ [extracellular space] + epm [extracellular space] -> H+ [cytosol] + epm [cytosol] | several | - | lp_3486 | -
N-acetylmuramate transport via PEP:Pyr PTS | acmum [extracellular space] + Phosphoenolpyruvate [cytosol] -> Pyruvate [cytosol] + N-acetylmuramate 6-phosphate [cytosol] | several | 2.7.1.69 | lp_0884 and lp_3008 and lp_3520 | -
Starch transport via proton symport | H+ [extracellular space] + strch [extracellular space] -> strch [cytosol] + H+ [cytosol] | several | - | lp_1729 | - Closed in the default model.
Starch transport via ABC system | ATP [cytosol] + H2O [cytosol] + strch [extracellular space] -> ADP [cytosol] + Phosphate [cytosol] + strch [cytosol] | several | - | lp_0175 and lp_0176 and lp_0177 and lp_0178 | -
Kestose transport via PTS system | Phosphoenolpyruvate [cytosol] + kesto [extracellular space] -> kesto6p [cytosol] + Pyruvate [cytosol] | several | 2.7.1.69 | (lp_0185 and lp_1273 and lp_1274) or (lp_3219 and lp_1273 and lp_1274) or (lp_3520 and lp_3522 and lp_1273 and lp_1274) | -
methanethiol diffusion | ch4s [cytosol] <-> ch4s [extracellular space] | several | - | - | -
Glycoaldehydye reversible transport | Glycolaldehyde [cytosol] <-> gcald [extracellular space] | several | - | - | -
Mannitol transport, diffusion | mnl [cytosol] -> D-Mannitol [extracellular space] | several | - | - | -
mannitol transport via PEP:Pyr PTS | D-Mannitol [extracellular space] + Phosphoenolpyruvate [cytosol] -> Pyruvate [cytosol] + D-Mannitol 1-phosphate [cytosol] | several | 2.7.1.69 | (lp_0230 and lp_0232 and lp_1273 and lp_1274) or (lp_1273 and lp_1274) | -
D aspartate transport inout via proton symport | H+ [extracellular space] + asp-D [extracellular space] <-> H+ [cytosol] + D-Aspartate [cytosol] | several | - | lp_3339 | -
Raffinose transport in via symport | H+ [extracellular space] + raffin [extracellular space] -> H+ [cytosol] + Raffinose [cytosol] | several | - | lp_3486 | -
Mannotriose transport in via symport | H+ [extracellular space] + manntri [extracellular space] -> H+ [cytosol] + manntri [cytosol] | several | - | lp_3486 | -
ATP synthase (four protons for one ATP) | 4 H+ [extracellular space] + ADP [cytosol] + Phosphate [cytosol] <-> ATP [cytosol] + 3 H+ [cytosol] + H2O [cytosol] | several | - | BT_1299 and BT_1298 and BT_1297 and BT_1301 and BT_1296 | -
Murein polymerizing transglycosylase | 2 "Undecaprenyl-diphospho-N-acetylmuramoyl-(N-acetylglucosamine)-L-ala-D-glu-meso-2,6-diaminopimeloyl-D-ala-D-ala" [cytosol] -> "Two linked disacharide pentapeptide murein units (uncrosslinked, middle of chain)" [extracellular space] + 2 Undecaprenyl diphosphate [cytosol] + 2 H+ [cytosol] | several | - | BT_1195 | -
Murein polymerizing transglycosylase 2 (three linked units) | "Undecaprenyl-diphospho-N-acetylmuramoyl-(N-acetylglucosamine)-L-ala-D-glu-meso-2,6-diaminopimeloyl-D-ala-D-ala" [cytosol] + "Two linked disacharide pentapeptide murein units (uncrosslinked, middle of chain)" [extracellular space] -> "Three linked disacharide pentapeptide murein units (uncrosslinked, middle of chain)" [extracellular space] + H+ [cytosol] + Undecaprenyl diphosphate [cytosol] | several | - | BT_1195 | -